Fatty acid synthesis in Bacillus cereus VD166
Subsystem of AGORA2 Bacillus cereus VD166, a genome-scale metabolic model of Bacillus cereus VD166, version 2.01. It holds 127 reactions and 33 genes.

- 2-methylpropionyl-ACP,isobutyryl-ACP + H+ + Malonyl-[acyl-carrier protein] -> 4-methyl-3-oxo-pentanoyl-ACP + acyl carrier protein + CO2 in the cytosol. 2-methylpropionyl-ACPmalonyl-[acyl-carrier-protein] C-acyltransferase (decarboxylating) (EC 2.3.1.41), encoded by IK9_RS18405 and IK9_RS18410.
- 4-methyl-3-oxo-pentanoyl-ACP + H+ + NADPH <-> 4-methyl-3-hydroxy-pentanoyl-ACP + NADP+ in the cytosol. 4-methyl-3-oxo-pentanoyl-ACPNADP+ oxidoreductase (EC 1.1.1.100), encoded by IK9_RS05280 or IK9_RS06705 or IK9_RS01390 or IK9_RS18880 or IK9_RS04445 or IK9_RS14865.
- 3-methylbutanoyl-ACP,isovaleryl-ACP + H+ + Malonyl-[acyl-carrier protein] -> 5-methyl-3-oxo-hexanoyl-ACP + acyl carrier protein + CO2 in the cytosol. 3-methylbutanoyl-ACPmalonyl-[acyl-carrier-protein] C-acyltransferase (decarboxylating) (EC 2.3.1.41), encoded by IK9_RS18405 and IK9_RS18410.
- 5-methyl-3-oxo-hexanoyl-ACP + H+ + NADPH <-> 5-methyl-3-hydroxy-hexanoyl-ACP + NADP+ in the cytosol. 5-methyl-3-oxo-hexanoyl-ACPNADP+ oxidoreductase (EC 1.1.1.100), encoded by IK9_RS05280 or IK9_RS06705 or IK9_RS18880 or IK9_RS01390 or IK9_RS04445 or IK9_RS14865.
- 5-methyl-3-hydroxy-hexanoyl-ACP -> 5-methyl-trans-hex-2-enoyl-ACP + H2O in the cytosol. 5-methyl-3-hydroxy-hexanoyl-ACP hydro-lyase (EC 4.2.1.59), no gene assigned.
- 5-methyl-trans-hex-2-enoyl-ACP + H+ + NADH -> 5-methyl-hexanoyl-ACP + NAD+ in the cytosol. 5-methyl-trans-hex-2-enoyl-ACPNAD+ oxidoreductase (A-specific) (EC 1.3.1.9), encoded by IK9_RS18180.
- 5-methyl-hexanoyl-ACP + H+ + Malonyl-[acyl-carrier protein] -> 7-methyl-3-oxo-octanoyl-ACP + acyl carrier protein + CO2 in the cytosol. 5-methyl-hexanoyl-ACPmalonyl-[acyl-carrier-protein] C-acyltransferase (decarboxylating) (EC 2.3.1.41), encoded by IK9_RS18405 and IK9_RS18410.
- 7-methyl-3-oxo-octanoyl-ACP + H+ + NADPH <-> 7-methyl-3-hydroxy-octanoyl-ACP + NADP+ in the cytosol. 7-methyl-3-oxo-octanoyl-ACPNADP+ oxidoreductase (EC 1.1.1.100), encoded by IK9_RS06705 or IK9_RS05280 or IK9_RS14865 or IK9_RS04445 or IK9_RS18880 or IK9_RS01390.
- 7-methyl-3-hydroxy-octanoyl-ACP -> 7-methyl-trans-oct-2-enoyl-ACP + H2O in the cytosol. 7-methyl-3-hydroxy-octanoyl-ACP hydro-lyase (EC 4.2.1.59), no gene assigned.
- 7-methyl-trans-oct-2-enoyl-ACP + H+ + NADH -> 7-methyl-octanoyl-ACP + NAD+ in the cytosol. 7-methyl-trans-oct-2-enoyl-ACPNAD+ oxidoreductase (A-specific) (EC 1.3.1.9), encoded by IK9_RS18180.
- 7-methyl-octanoyl-ACP + H+ + Malonyl-[acyl-carrier protein] -> 9-methyl-3-oxo-decanoyl-ACP + acyl carrier protein + CO2 in the cytosol. 7-methyl-octanoyl-ACPmalonyl-[acyl-carrier-protein] C-acyltransferase (decarboxylating) (EC 2.3.1.41), encoded by IK9_RS18405 and IK9_RS18410.
- 9-methyl-3-oxo-decanoyl-ACP + H+ + NADPH <-> 9-methyl-3-hydroxy-decanoyl-ACP + NADP+ in the cytosol. 9-methyl-3-oxo-decanoyl-ACPNADP+ oxidoreductase (EC 1.1.1.100), encoded by IK9_RS14865 or IK9_RS04445 or IK9_RS18880 or IK9_RS01390 or IK9_RS06705 or IK9_RS05280.
- 9-methyl-3-hydroxy-decanoyl-ACP -> 9-methyl-trans-dec-2-enoyl-ACP + H2O in the cytosol. 9-methyl-3-hydroxy-decanoyl-ACP hydro-lyase (EC 4.2.1.59), no gene assigned.
- 9-methyl-trans-dec-2-enoyl-ACP + H+ + NADH -> 9-methyl-decanoyl-ACP + NAD+ in the cytosol. 9-methyl-trans-dec-2-enoyl-ACPNAD+ oxidoreductase (A-specific) (EC 1.3.1.9), encoded by IK9_RS18180.
- 9-methyl-decanoyl-ACP + H+ + Malonyl-[acyl-carrier protein] -> 11-methyl-3-oxo-dodecanoyl-ACP + acyl carrier protein + CO2 in the cytosol. 9-methyl-decanoyl-ACPmalonyl-[acyl-carrier-protein] C-acyltransferase (decarboxylating) (EC 2.3.1.41), encoded by IK9_RS18405 and IK9_RS18410.
- 11-methyl-3-oxo-dodecanoyl-ACP + H+ + NADPH <-> 11-methyl-3-hydroxy-dodecanoyl-ACP + NADP+ in the cytosol. 11-methyl-3-oxo-dodecanoyl-ACPNADP+ oxidoreductase (EC 1.1.1.100), encoded by IK9_RS18880 or IK9_RS04445 or IK9_RS01390 or IK9_RS14865 or IK9_RS05280 or IK9_RS06705.
- 11-methyl-3-hydroxy-dodecanoyl-ACP -> 11-methyl-trans-dodec-2-enoyl-ACP + H2O in the cytosol. 11-methyl-3-hydroxy-dodecanoyl-ACP hydro-lyase (EC 4.2.1.59), no gene assigned.
- 11-methyl-trans-dodec-2-enoyl-ACP + H+ + NADH -> 11-methyl-dodecanoyl-ACP + NAD+ in the cytosol. 11-methyl-trans-dodec-2-enoyl-ACPNAD+ oxidoreductase (A-specific) (EC 1.3.1.9), encoded by IK9_RS18180.
- 11-methyl-dodecanoyl-ACP + H+ + Malonyl-[acyl-carrier protein] -> 13-methyl-3-oxo-tetra-decanoyl-ACP + acyl carrier protein + CO2 in the cytosol. 11-methyl-dodecanoyl-ACPmalonyl-[acyl-carrier-protein] C-acyltransferase (decarboxylating) (EC 2.3.1.41), encoded by IK9_RS18410 and IK9_RS18405.
- 13-methyl-3-oxo-tetra-decanoyl-ACP + H+ + NADPH <-> 13-methyl-3-hydroxy-tetra-decanoyl-ACP + NADP+ in the cytosol. 13-methyl-3-oxo-tetra-decanoyl-ACPNADP+ oxidoreductase (EC 1.1.1.100), encoded by IK9_RS14865 or IK9_RS18880 or IK9_RS01390 or IK9_RS04445 or IK9_RS06705 or IK9_RS05280.
- 13-methyl-3-hydroxy-tetra-decanoyl-ACP -> 13-methyl-trans-tetra-dec-2-enoyl-ACP + H2O in the cytosol. 13-methyl-3-hydroxy-tetra-decanoyl-ACP hydro-lyase (EC 4.2.1.59), no gene assigned.
- 13-methyl-trans-tetra-dec-2-enoyl-ACP + H+ + NADH -> 13-methyl-tetra-decanoyl-ACP + NAD+ in the cytosol. 13-methyl-trans-tetra-dec-2-enoyl-ACPNAD+ oxidoreductase (A-specific) (EC 1.3.1.9), encoded by IK9_RS18180.
- 13-methyl-tetra-decanoyl-ACP + H+ + Malonyl-[acyl-carrier protein] -> 15-methyl-3-oxo-hexa-decanoyl-ACP + acyl carrier protein + CO2 in the cytosol. 13-methyl-tetra-decanoyl-ACPmalonyl-[acyl-carrier-protein] C-acyltransferase (decarboxylating) (EC 2.3.1.41), encoded by IK9_RS18405 and IK9_RS18410.
- 15-methyl-3-oxo-hexa-decanoyl-ACP + H+ + NADPH <-> 15-methyl-3-hydroxy-hexa-decanoyl-ACP + NADP+ in the cytosol. 15-methyl-3-oxo-hexa-decanoyl-ACPNADP+ oxidoreductase (EC 1.1.1.100), encoded by IK9_RS01390 or IK9_RS18880 or IK9_RS04445 or IK9_RS14865 or IK9_RS05280 or IK9_RS06705.
- 15-methyl-3-hydroxy-hexa-decanoyl-ACP -> 15-methyl-trans-hexa-dec-2-enoyl-ACP + H2O in the cytosol. 15-methyl-3-hydroxy-hexa-decanoyl-ACP hydro-lyase (EC 4.2.1.59), no gene assigned.
- 15-methyl-trans-hexa-dec-2-enoyl-ACP + H+ + NADH -> 15-methyl-hexa-decanoyl-ACP + NAD+ in the cytosol. 15-methyl-trans-hexa-dec-2-enoyl-ACPNAD+ oxidoreductase (A-specific) (EC 1.3.1.9), encoded by IK9_RS18180.
- 2-methylbutanoyl-ACP,2-methylbutyryl-ACP + H+ + Malonyl-[acyl-carrier protein] -> 4-methyl-3-oxo-hexanoyl-ACP + acyl carrier protein + CO2 in the cytosol. 4-methyl-3-oxo-hexanoyl-ACPmalonyl-[acyl-carrier-protein] C-acyltransferase (decarboxylating) (EC 2.3.1.41), encoded by IK9_RS18405 and IK9_RS18410.
- 4-methyl-3-oxo-hexanoyl-ACP + H+ + NADPH <-> 4-methyl-3-hydroxy-hexanoyl-ACP + NADP+ in the cytosol. 4-methyl-3-oxo-hexanoyl-ACPNADP+ oxidoreductase (EC 1.1.1.100), encoded by IK9_RS05280 or IK9_RS06705 or IK9_RS01390 or IK9_RS18880 or IK9_RS04445 or IK9_RS14865.
- 4-methyl-3-hydroxy-hexanoyl-ACP -> 4-methyl-trans-hex-2-enoyl-ACP + H2O in the cytosol. 4-methyl-3-hydroxy-hexanoyl-ACP hydro-lyase (EC 4.2.1.59), no gene assigned.
- 4-methyl-trans-hex-2-enoyl-ACP + H+ + NADH -> 4-methyl-hexanoyl-ACP + NAD+ in the cytosol. 4-methyl-trans-hex-2-enoyl-ACPNAD+ oxidoreductase (A-specific) (EC 1.3.1.9), encoded by IK9_RS18180.
- 4-methyl-hexanoyl-ACP + H+ + Malonyl-[acyl-carrier protein] -> 6-methyl-3-oxo-octanoyl-ACP + acyl carrier protein + CO2 in the cytosol. 4-methyl-hexanoyl-ACPmalonyl-[acyl-carrier-protein] C-acyltransferase (decarboxylating) (EC 2.3.1.41), encoded by IK9_RS18410 and IK9_RS18405.
- 6-methyl-3-oxo-octanoyl-ACP + H+ + NADPH <-> 6-methyl-3-hydroxy-octanoyl-ACP + NADP+ in the cytosol. 6-methyl-3-oxo-octanoyl-ACPNADP+ oxidoreductase (EC 1.1.1.100), encoded by IK9_RS14865 or IK9_RS18880 or IK9_RS01390 or IK9_RS04445 or IK9_RS06705 or IK9_RS05280.
- 6-methyl-3-hydroxy-octanoyl-ACP -> 6-methyl-trans-oct-2-enoyl-ACP + H2O in the cytosol. 6-methyl-3-hydroxy-octanoyl-ACP hydro-lyase (EC 4.2.1.59), no gene assigned.
- 6-methyl-trans-oct-2-enoyl-ACP + H+ + NADH -> 6-methyl-octanoyl-ACP + NAD+ in the cytosol. 6-methyl-trans-oct-2-enoyl-ACPNAD+ oxidoreductase (A-specific) (EC 1.3.1.9), encoded by IK9_RS18180.
- 6-methyl-octanoyl-ACP + H+ + Malonyl-[acyl-carrier protein] -> 8-methyl-3-oxo-decanoyl-ACP + acyl carrier protein + CO2 in the cytosol. 6-methyl-octanoyl-ACPmalonyl-[acyl-carrier-protein] C-acyltransferase (decarboxylating) (EC 2.3.1.41), encoded by IK9_RS18405 and IK9_RS18410.
- 8-methyl-3-oxo-decanoyl-ACP + H+ + NADPH <-> 8-methyl-3-hydroxy-decanoyl-ACP + NADP+ in the cytosol. 8-methyl-3-oxo-decanoyl-ACPNADP+ oxidoreductase (EC 1.1.1.100), encoded by IK9_RS06705 or IK9_RS05280 or IK9_RS14865 or IK9_RS18880 or IK9_RS01390 or IK9_RS04445.
- 8-methyl-3-hydroxy-decanoyl-ACP -> 8-methyl-trans-dec-2-enoyl-ACP + H2O in the cytosol. 8-methyl-3-hydroxy-decanoyl-ACP hydro-lyase (EC 4.2.1.59), no gene assigned.
- 8-methyl-trans-dec-2-enoyl-ACP + H+ + NADH -> 8-methyl-decanoyl-ACP + NAD+ in the cytosol. 8-methyl-trans-dec-2-enoyl-ACPNAD+ oxidoreductase (A-specific) (EC 1.3.1.9), encoded by IK9_RS18180.
- 8-methyl-decanoyl-ACP + H+ + Malonyl-[acyl-carrier protein] -> 10-methyl-3-oxo-dodecanoyl-ACP + acyl carrier protein + CO2 in the cytosol. 8-methyl-decanoyl-ACPmalonyl-[acyl-carrier-protein] C-acyltransferase (decarboxylating) (EC 2.3.1.41), encoded by IK9_RS18410 and IK9_RS18405.
- 10-methyl-3-oxo-dodecanoyl-ACP + H+ + NADPH <-> 10-methyl-3-hydroxy-dodecanoyl-ACP + NADP+ in the cytosol. 10-methyl-3-oxo-dodecanoyl-ACPNADP+ oxidoreductase (EC 1.1.1.100), encoded by IK9_RS01390 or IK9_RS18880 or IK9_RS04445 or IK9_RS14865 or IK9_RS05280 or IK9_RS06705.
- 10-methyl-3-hydroxy-dodecanoyl-ACP -> 10-methyl-trans-dodec-2-enoyl-ACP + H2O in the cytosol. 10-methyl-3-hydroxy-dodecanoyl-ACP hydro-lyase (EC 4.2.1.59), no gene assigned.
- 10-methyl-trans-dodec-2-enoyl-ACP + H+ + NADH -> 10-methyl-dodecanoyl-ACP + NAD+ in the cytosol. 10-methyl-trans-dodec-2-enoyl-ACPNAD+ oxidoreductase (A-specific) (EC 1.3.1.9), encoded by IK9_RS18180.
- 10-methyl-dodecanoyl-ACP + H+ + Malonyl-[acyl-carrier protein] -> 12-methyl-3-oxo-tetra-decanoyl-ACP + acyl carrier protein + CO2 in the cytosol. 10-methyl-dodecanoyl-ACPmalonyl-[acyl-carrier-protein] C-acyltransferase (decarboxylating) (EC 2.3.1.41), encoded by IK9_RS18405 and IK9_RS18410.
- 12-methyl-3-oxo-tetra-decanoyl-ACP + H+ + NADPH <-> 12-methyl-3-hydroxy-tetra-decanoyl-ACP + NADP+ in the cytosol. 12-methyl-3-oxo-tetra-decanoyl-ACPNADP+ oxidoreductase (EC 1.1.1.100), encoded by IK9_RS14865 or IK9_RS01390 or IK9_RS18880 or IK9_RS04445 or IK9_RS06705 or IK9_RS05280.
- 12-methyl-3-hydroxy-tetra-decanoyl-ACP -> 12-methyl-trans-tetra-dec-2-enoyl-ACP + H2O in the cytosol. 12-methyl-3-hydroxy-tetra-decanoyl-ACP hydro-lyase (EC 4.2.1.59), no gene assigned.
- 12-methyl-trans-tetra-dec-2-enoyl-ACP + H+ + NADH -> 12-methyl-tetra-decanoyl-ACP + NAD+ in the cytosol. 12-methyl-trans-tetra-dec-2-enoyl-ACPNAD+ oxidoreductase (A-specific) (EC 1.3.1.9), encoded by IK9_RS18180.
- 12-methyl-tetra-decanoyl-ACP + H+ + Malonyl-[acyl-carrier protein] -> 14-methyl-3-oxo-hexa-decanoyl-ACP + acyl carrier protein + CO2 in the cytosol. 12-methyl-tetra-decanoyl-ACPmalonyl-[acyl-carrier-protein] C-acyltransferase (decarboxylating) (EC 2.3.1.41), encoded by IK9_RS18405 and IK9_RS18410.
- 14-methyl-3-oxo-hexa-decanoyl-ACP + H+ + NADPH <-> 14-methyl-3-hydroxy-hexa-decanoyl-ACP + NADP+ in the cytosol. 14-methyl-3-oxo-hexa-decanoyl-ACPNADP+ oxidoreductase (EC 1.1.1.100), encoded by IK9_RS14865 or IK9_RS04445 or IK9_RS18880 or IK9_RS01390 or IK9_RS06705 or IK9_RS05280.
- 14-methyl-3-hydroxy-hexa-decanoyl-ACP -> 14-methyl-trans-hexa-dec-2-enoyl-ACP + H2O in the cytosol. 14-methyl-3-hydroxy-hexa-decanoyl-ACP hydro-lyase (EC 4.2.1.59), no gene assigned.
- 14-methyl-trans-hexa-dec-2-enoyl-ACP + H+ + NADH -> 14-methyl-hexa-decanoyl-ACP + NAD+ in the cytosol. 14-methyl-trans-hexa-dec-2-enoyl-ACPNAD+ oxidoreductase (A-specific) (EC 1.3.1.9), encoded by IK9_RS18180.
- 10-methyl-trans-undec-2-enoyl-ACP + H+ + NADH -> 10-methyl-undecanoyl-ACP + NAD+ in the cytosol. 10-methyl-trans-undec-2-enoyl-ACPNAD+ oxidoreductase (A-specific) (EC 1.3.1.9), encoded by IK9_RS18180.
- 10-methyl-undecanoyl-ACP + H+ + Malonyl-[acyl-carrier protein] -> 12-methyl-3-oxo-tridecanoyl-ACP + acyl carrier protein + CO2 in the cytosol. 10-methyl-undecanoyl-ACPmalonyl-[acyl-carrier-protein] C-acyltransferase (decarboxylating) (EC 2.3.1.41), encoded by IK9_RS18410 and IK9_RS18405.
- 12-methyl-3-oxo-tridecanoyl-ACP + H+ + NADPH <-> 12-methyl-3-hydroxy-tridecanoyl-ACP + NADP+ in the cytosol. 12-methyl-3-oxo-tridecanoyl-ACPNADP+ oxidoreductase (EC 1.1.1.100), encoded by IK9_RS06705 or IK9_RS05280 or IK9_RS14865 or IK9_RS18880 or IK9_RS04445 or IK9_RS01390.
- 12-methyl-trans-tridec-2-enoyl-ACP + H+ + NADH -> 12-methyl-tridecanoyl-ACP + NAD+ in the cytosol. 12-methyl-trans-tridec-2-enoyl-ACPNAD+ oxidoreductase (A-specific) (EC 1.3.1.9), encoded by IK9_RS18180.
- 12-methyl-tridecanoyl-ACP + H+ + Malonyl-[acyl-carrier protein] -> 14-methyl-3-oxo-pentadecanoyl-ACP + acyl carrier protein + CO2 in the cytosol. 12-methyl-tridecanoyl-ACPmalonyl-[acyl-carrier-protein] C-acyltransferase (decarboxylating) (EC 2.3.1.41), encoded by IK9_RS18405 and IK9_RS18410.
- 14-methyl-3-oxo-pentadecanoyl-ACP + H+ + NADPH <-> 14-methyl-3-hydroxy-pentadecanoyl-ACP + NADP+ in the cytosol. 14-methyl-3-oxo-pentadecanoyl-ACPNADP+ oxidoreductase (EC 1.1.1.100), encoded by IK9_RS14865 or IK9_RS04445 or IK9_RS18880 or IK9_RS01390 or IK9_RS06705 or IK9_RS05280.
- 14-methyl-trans-pentadec-2-enoyl-ACP + H+ + NADH -> 14-methyl-pentadecanoyl-ACP + NAD+ in the cytosol. 14-methyl-trans-pentadec-2-enoyl-ACPNAD+ oxidoreductase (A-specific) (EC 1.3.1.9), encoded by IK9_RS18180.
- 4-methyl-trans-pent-2-enoyl-ACP + H+ + NADH -> 4-methyl-pentanoyl-ACP + NAD+ in the cytosol. 4-methyl-trans-pent-2-enoyl-ACPNAD+ oxidoreductase (A-specific) (EC 1.3.1.9), encoded by IK9_RS18180.
- 4-methyl-pentanoyl-ACP + H+ + Malonyl-[acyl-carrier protein] -> 6-methyl-3-oxo-heptanoyl-ACP + acyl carrier protein + CO2 in the cytosol. 4-methyl-pentanoyl-ACPmalonyl-[acyl-carrier-protein] C-acyltransferase (decarboxylating) (EC 2.3.1.41), encoded by IK9_RS18410 and IK9_RS18405.
- 6-methyl-3-oxo-heptanoyl-ACP + H+ + NADPH <-> 6-methyl-3-hydroxy-heptanoyl-ACP + NADP+ in the cytosol. 6-methyl-3-oxo-heptanoyl-ACPNADP+ oxidoreductase (EC 1.1.1.100), encoded by IK9_RS05280 or IK9_RS06705 or IK9_RS18880 or IK9_RS04445 or IK9_RS01390 or IK9_RS14865.
- 6-methyl-trans-hept-2-enoyl-ACP + H+ + NADH -> 6-methyl-heptanoyl-ACP + NAD+ in the cytosol. 6-methyl-trans-hept-2-enoyl-ACPNAD+ oxidoreductase (A-specific) (EC 1.3.1.9), encoded by IK9_RS18180.
- 6-methyl-heptanoyl-ACP + H+ + Malonyl-[acyl-carrier protein] -> 8-methyl-3-oxo-nonanoyl-ACP + acyl carrier protein + CO2 in the cytosol. 6-methyl-heptanoyl-ACPmalonyl-[acyl-carrier-protein] C-acyltransferase (decarboxylating) (EC 2.3.1.41), encoded by IK9_RS18405 and IK9_RS18410.
- 8-methyl-3-oxo-nonanoyl-ACP + H+ + NADPH <-> 8-methyl-3-hydroxy-nonanoyl-ACP + NADP+ in the cytosol. 8-methyl-3-oxo-nonanoyl-ACPNADP+ oxidoreductase (EC 1.1.1.100), encoded by IK9_RS05280 or IK9_RS06705 or IK9_RS04445 or IK9_RS18880 or IK9_RS01390 or IK9_RS14865.
- 8-methyl-trans-non-2-enoyl-ACP + H+ + NADH -> 8-methyl-nonanoyl-ACP + NAD+ in the cytosol. 8-methyl-trans-non-2-enoyl-ACPNAD+ oxidoreductase (A-specific) (EC 1.3.1.9), encoded by IK9_RS18180.
- 8-methyl-nonanoyl-ACP + H+ + Malonyl-[acyl-carrier protein] -> 10-methyl-3-oxo-undecanoyl-ACP + acyl carrier protein + CO2 in the cytosol. 8-methyl-nonanoyl-ACPmalonyl-[acyl-carrier-protein] C-acyltransferase (decarboxylating) (EC 2.3.1.41), encoded by IK9_RS18410 and IK9_RS18405.
- 10-methyl-3-oxo-undecanoyl-ACP + H+ + NADPH <-> 10-methyl-3-hydroxy-undecanoyl-ACP + NADP+ in the cytosol. 10-methyl-3-oxo-undecanoyl-ACPNADP+ oxidoreductase (EC 1.1.1.100), encoded by IK9_RS06705 or IK9_RS05280 or IK9_RS14865 or IK9_RS04445 or IK9_RS18880 or IK9_RS01390.
- 2-Methylprop-2-enoyl-CoA + H2O -> (S)-3-Hydroxyisobutyryl-CoA in the cytosol. 3-hydroxyacyl-CoA dehydratase (3-hydroxyisobutyryl-CoA) (EC 4.2.1.17), encoded by WP_000914180.1 or WP_000406892.1 or WP_000939818.1 or WP_000911292.1 or WP_000111564.1 or WP_000486377.1 or IK9_RS01915.
- (R)-3-hydroxybutanoyl-CoA(4-) <-> crotonoyl-CoA(4-) + H2O in the cytosol. 3-hydroxyacyl-CoA ((R)-3-hydroxybutanoyl-CoA) (EC 4.2.1.55), encoded by IK9_RS19700 or IK9_RS17755 or WP_001067916.1.
- (S)-3-hydroxybutanoyl-CoA(4-) <-> crotonoyl-CoA(4-) + H2O in the cytosol. 3-hydroxyacyl-CoA dehydratase (3-hydroxybutanoyl-CoA) (EC 4.2.1.17), encoded by IK9_RS01915 or WP_000111564.1 or WP_000486377.1 or WP_000911292.1 or WP_000939818.1 or WP_000406892.1 or WP_000914180.1.
- 2-methylcrotonoyl-CoA(4-) + H2O <-> (2S,3S)-3-hydroxy-2-methylbutanoyl-CoA(4-) in the cytosol. 2-Methylprop-2-enoyl-CoA (2-Methylbut-2-enoyl-CoA) (EC 4.2.1.17), encoded by (IK9_RS01915 or WP_000911292.1 or WP_000111564.1 or WP_000486377.1 or WP_000406892.1 or WP_000939818.1 or WP_000914180.1) or IK9_RS21140.
- (2S,3S)-3-hydroxy-2-methylbutanoyl-CoA(4-) + NAD+ <-> 2-methylacetoacetyl-CoA(4-) + H+ + NADH in the cytosol. 3-hydroxyacyl-CoA dehydrogenase (2-Methylacetoacetyl-CoA) (EC 1.1.1.35), encoded by (IK9_RS21140 and IK9_RS21140) or IK9_RS21140.
- ATP + CoA + tetradecanoate (n-C14:0) -> AMP + Diphosphate + Tetradecanoyl-CoA (n-C14:0CoA) in the cytosol. Fatty-Acid- Coenzyme A Ligase (Tetradecanoate) (EC 6.2.1.3), encoded by IK9_RS01905 or WP_000282003.1 or IK9_RS18755 or IK9_RS26360 or IK9_RS06330 or IK9_RS26215 or IK9_RS19740 or WP_000980172.1 or IK9_RS11315 or IK9_RS07790 or WP_000414746.1 or WP_001055178.1.
- ATP + CoA + Hexadecanoate (n-C16:0) -> AMP + Palmitoyl-CoA (n-C16:0CoA) + Diphosphate in the cytosol. C160 Fatty Acid Activation (EC 6.2.1.3), encoded by (WP_001055178.1 or IK9_RS19740 or WP_000980172.1 or IK9_RS11315 or IK9_RS07790 or WP_000414746.1 or IK9_RS06330 or IK9_RS26215 or IK9_RS01905 or WP_000282003.1 or IK9_RS18755 or IK9_RS26360) or IK9_RS12195.
- ATP + CoA + Hexadecenoate (n-C16:1) <-> AMP + Hexadecenoyl-CoA (n-C16:1CoA) + Diphosphate in the cytosol. Fatty-Acid- Coenzyme A Ligase (Hexadecenoate), encoded by WP_001055178.1 or IK9_RS19740 or WP_000980172.1 or IK9_RS11315 or IK9_RS07790 or WP_000414746.1 or IK9_RS06330 or IK9_RS26215 or IK9_RS01905 or IK9_RS18755 or WP_000282003.1 or IK9_RS26360.
- ATP + CoA + octadecanoate (n-C18:0) -> AMP + Diphosphate + Stearoyl-CoA (n-C18:0CoA) in the cytosol. C180 Fatty Acid Activation (EC 6.2.1.3), encoded by IK9_RS06330 or IK9_RS26215 or IK9_RS01905 or IK9_RS26360 or WP_000282003.1 or IK9_RS18755 or WP_001055178.1 or IK9_RS11315 or WP_000980172.1 or IK9_RS19740 or WP_000414746.1 or IK9_RS07790.
- ATP + CoA + octadecenoate (n-C18:1) -> AMP + Octadecenoyl-CoA (n-C18:1CoA) + Diphosphate in the cytosol. C181 Fatty Acid Activation (EC 6.2.1.3), encoded by IK9_RS07790 or WP_000414746.1 or IK9_RS19740 or WP_000980172.1 or IK9_RS11315 or WP_001055178.1 or WP_000282003.1 or IK9_RS18755 or IK9_RS26360 or IK9_RS01905 or IK9_RS26215 or IK9_RS06330.
- ATP + CoA + Fatty acid (Anteiso-C15:0) <-> fa4coa,Anteiso-C15:0 CoA Anteisopentadecanoyl-CoA + AMP + Diphosphate in the cytosol. fatty-acid--CoA ligase (ANTEISO15) (EC 6.2.1.3), encoded by WP_001055178.1 or WP_000414746.1 or IK9_RS07790 or IK9_RS11315 or WP_000980172.1 or IK9_RS19740 or IK9_RS26215 or IK9_RS06330 or IK9_RS26360 or IK9_RS18755 or WP_000282003.1 or IK9_RS01905.
- ATP + CoA + Fatty acid (Anteiso-C17:0) <-> fa12coa,Anteiso-C17:0 CoA Anteisoheptadecanoyl-CoA + AMP + Diphosphate in the cytosol. fatty-acid--CoA ligase (ANTEISO17) (EC 6.2.1.3), encoded by IK9_RS06330 or IK9_RS26215 or IK9_RS01905 or WP_000282003.1 or IK9_RS18755 or IK9_RS26360 or WP_001055178.1 or WP_000980172.1 or IK9_RS19740 or IK9_RS11315 or IK9_RS07790 or WP_000414746.1.
- ATP + CoA + Fatty acid (Iso-C14:0) <-> AMP + fa1coa,Iso-C14:0 CoA Isotetradecanoyl-CoA + Diphosphate in the cytosol. fatty-acid--CoA ligase (ISO14) (EC 6.2.1.3), encoded by IK9_RS06330 or IK9_RS26215 or IK9_RS01905 or WP_000282003.1 or IK9_RS18755 or IK9_RS26360 or WP_001055178.1 or WP_000980172.1 or IK9_RS19740 or IK9_RS11315 or IK9_RS07790 or WP_000414746.1.
- ATP + CoA + Fatty acid (Iso-C15:0) <-> AMP + fa3coa,Iso-C15:0 CoA Isopentadecanoyl-CoA + Diphosphate in the cytosol. fatty-acid--CoA ligase (ISO15) (EC 6.2.1.3), encoded by WP_001055178.1 or IK9_RS07790 or WP_000414746.1 or IK9_RS19740 or WP_000980172.1 or IK9_RS11315 or IK9_RS26215 or IK9_RS06330 or WP_000282003.1 or IK9_RS18755 or IK9_RS26360 or IK9_RS01905.
- ATP + CoA + Fatty acid (iso-C16:0) <-> AMP + fa6coa,Iso-C16:0 CoA Isohexadecanoyl-CoA + Diphosphate in the cytosol. fatty-acid--CoA ligase (ISO16) (EC 6.2.1.3), encoded by WP_001055178.1 or WP_000414746.1 or IK9_RS07790 or IK9_RS11315 or IK9_RS19740 or WP_000980172.1 or IK9_RS26215 or IK9_RS06330 or IK9_RS26360 or WP_000282003.1 or IK9_RS18755 or IK9_RS01905.
- ATP + CoA + Fatty acid (Iso-C17:0) <-> AMP + fa11coa, Iso-C17:0 CoA Isoheptadecanoyl-CoA + Diphosphate in the cytosol. fatty-acid--CoA ligase (ISO17) (EC 6.2.1.3), encoded by WP_000282003.1 or IK9_RS18755 or IK9_RS26360 or IK9_RS01905 or IK9_RS26215 or IK9_RS06330 or IK9_RS07790 or WP_000414746.1 or WP_000980172.1 or IK9_RS19740 or IK9_RS11315 or WP_001055178.1.
- Acetoacetyl-CoA + H+ + NADH <-> (S)-3-hydroxybutanoyl-CoA(4-) + NAD+ in the cytosol. 3-hydroxyacyl-CoA dehydrogenase (acetoacetyl-CoA) (EC 1.1.1.35), encoded by (IK9_RS21140 and IK9_RS21140) or IK9_RS21140.
- 3-Oxohexanoyl-CoA + H+ + NADH <-> (S)-3-Hydroxyhexanoyl-CoA + NAD+ in the cytosol. 3-hydroxyacyl-CoA dehydrogenase (3-oxohexanoyl-CoA) (EC 1.1.1.35), encoded by (IK9_RS21140 and IK9_RS21140) or IK9_RS21140.
- 3-Oxooctanoyl-CoA + H+ + NADH <-> (S)-3-Hydroxyoctanoyl-CoA + NAD+ in the cytosol. 3-hydroxyacyl-CoA dehydrogenase (3-oxooctanoyl-CoA) (EC 1.1.1.35), encoded by (IK9_RS21140 and IK9_RS21140) or IK9_RS21140.
- (S)-3-Hydroxyoctanoyl-CoA <-> H2O + trans-Oct-2-enoyl-CoA in the cytosol. 3-hydroxyacyl-CoA dehydratase (3-hydroxyoctanoyl-CoA) (EC 4.2.1.17), encoded by IK9_RS01915 or WP_000486377.1 or WP_000111564.1 or WP_000911292.1 or WP_000939818.1 or WP_000406892.1 or WP_000914180.1.
- 3-Oxodecanoyl-CoA + H+ + NADH <-> (S)-3-Hydroxydecanoyl-CoA + NAD+ in the cytosol. 3-hydroxyacyl-CoA dehydrogenase (3-oxodecanoyl-CoA) (EC 1.1.1.35), encoded by (IK9_RS21140 and IK9_RS21140) or IK9_RS21140.
- (S)-3-Hydroxydecanoyl-CoA <-> trans-Dec-2-enoyl-CoA + H2O in the cytosol. 3-hydroxyacyl-CoA dehydratase (3-hydroxydecanoyl-CoA) (EC 4.2.1.17), encoded by WP_000914180.1 or WP_000939818.1 or WP_000406892.1 or WP_000486377.1 or WP_000111564.1 or WP_000911292.1 or IK9_RS01915.
- 3-Oxododecanoyl-CoA + H+ + NADH <-> (S)-3-Hydroxydodecanoyl-CoA + NAD+ in the cytosol. 3-hydroxyacyl-CoA dehydrogenase (3-oxododecanoyl-CoA) (EC 1.1.1.35), encoded by (IK9_RS21140 and IK9_RS21140) or IK9_RS21140.
- (S)-3-Hydroxydodecanoyl-CoA <-> trans-Dodec-2-enoyl-CoA + H2O in the cytosol. 3-hydroxyacyl-CoA dehydratase (3-hydroxydodecanoyl-CoA) (EC 4.2.1.17), encoded by WP_000914180.1 or WP_000939818.1 or WP_000406892.1 or WP_000486377.1 or WP_000111564.1 or WP_000911292.1 or IK9_RS01915.
- 3-Oxotetradecanoyl-CoA + H+ + NADH <-> (S)-3-Hydroxytetradecanoyl-CoA + NAD+ in the cytosol. 3-hydroxyacyl-CoA dehydrogenase (3-oxotetradecanoyl-CoA) (EC 1.1.1.35), encoded by (IK9_RS21140 and IK9_RS21140) or IK9_RS21140.
- (S)-3-Hydroxytetradecanoyl-CoA <-> H2O + trans-Tetradec-2-enoyl-CoA in the cytosol. 3-hydroxyacyl-CoA dehydratase (3-hydroxytetradecanoyl-CoA) (EC 4.2.1.17), encoded by IK9_RS01915 or WP_000111564.1 or WP_000486377.1 or WP_000911292.1 or WP_000939818.1 or WP_000406892.1 or WP_000914180.1.
- 3-oxopalmitoyl-CoA(4-) + H+ + NADH <-> (S)-3-Hydroxyhexadecanoyl-CoA + NAD+ in the cytosol. 3-hydroxyacyl-CoA dehydrogenase (3-oxohexadecanoyl-CoA) (EC 1.1.1.35), encoded by (IK9_RS21140 and IK9_RS21140) or IK9_RS21140.
- (S)-3-Hydroxyhexadecanoyl-CoA <-> H2O + trans-Hexadec-2-enoyl-CoA in the cytosol. 3-hydroxyacyl-CoA dehydratase (3-hydroxyhexadecanoyl-CoA) (EC 4.2.1.17), encoded by WP_000406892.1 or WP_000939818.1 or WP_000914180.1 or IK9_RS01915 or WP_000911292.1 or WP_000486377.1 or WP_000111564.1.
- (3S)-3-Hydroxyadipyl-CoA + NAD+ -> H+ + NADH + 3-Oxoadipyl-CoA in the cytosol. 3-hydroxyadipyl-CoA dehydrogenase (NADH) (EC 1.1.1.35), encoded by (IK9_RS21140 and IK9_RS21140) or IK9_RS21140.
- Acetyl-ACP + H+ + Malonyl-[acyl-carrier protein] -> acyl carrier protein + Acetoacetyl-ACP + CO2 in the cytosol. beta-ketoacyl-ACP synthase (EC 2.3.1.41), encoded by IK9_RS18410 and IK9_RS18405.
- Acetoacetyl-ACP + H+ + NADPH <-> (3R)-3-Hydroxyacyl-[acyl-carrier protein] + NADP+ in the cytosol. 3-oxoacyl-[acyl-carrier-protein] reductase (n-C4:0) (EC 1.1.1.100), encoded by IK9_RS05280 or IK9_RS06705 or IK9_RS04445 or IK9_RS18880 or IK9_RS01390 or IK9_RS14865.
- (3R)-3-Hydroxyacyl-[acyl-carrier protein] -> But-2-enoyl-[acyl-carrier protein] + H2O in the cytosol. 3-hydroxyacyl-[acyl-carrier-protein] dehydratase (n-C4:0) (EC 4.2.1.59), no gene assigned.
- But-2-enoyl-[acyl-carrier protein] + H+ + NADH -> Butyryl-ACP (n-C4:0ACP) + NAD+ in the cytosol. enoyl-[acyl-carrier-protein] reductase (NADH) (n-C4:0) (EC 1.3.1.9), encoded by IK9_RS18180.
- Butyryl-ACP (n-C4:0ACP) + H+ + Malonyl-[acyl-carrier protein] -> 3-Oxohexanoyl-[acyl-carrier protein] + acyl carrier protein + CO2 in the cytosol. 3-oxoacyl-[acyl-carrier-protein] synthase (n-C6:0) (EC 2.3.1.41), encoded by IK9_RS18405 and IK9_RS18410.
- 3-Oxohexanoyl-[acyl-carrier protein] + H+ + NADPH <-> (R)-3-Hydroxyhexanoyl-[acyl-carrier protein] + NADP+ in the cytosol. 3-oxoacyl-[acyl-carrier-protein] reductase (n-C6:0) (EC 1.1.1.100), encoded by IK9_RS14865 or IK9_RS18880 or IK9_RS01390 or IK9_RS04445 or IK9_RS06705 or IK9_RS05280.
- (R)-3-Hydroxyhexanoyl-[acyl-carrier protein] -> H2O + trans-Hex-2-enoyl-[acyl-carrier protein] in the cytosol. 3-hydroxyacyl-[acyl-carrier-protein] dehydratase (n-C6:0) (EC 4.2.1.59), no gene assigned.
- H+ + NADH + trans-Hex-2-enoyl-[acyl-carrier protein] -> Hexanoyl-ACP (n-C6:0ACP) + NAD+ in the cytosol. enoyl-[acyl-carrier-protein] reductase (NADH) (n-C6:0) (EC 1.3.1.9), encoded by IK9_RS18180.
- H+ + Hexanoyl-ACP (n-C6:0ACP) + Malonyl-[acyl-carrier protein] -> 3-Oxooctanoyl-[acyl-carrier protein] + acyl carrier protein + CO2 in the cytosol. 3-oxoacyl-[acyl-carrier-protein] synthase (n-C8:0) (EC 2.3.1.41), encoded by IK9_RS18405 and IK9_RS18410.
- 3-Oxooctanoyl-[acyl-carrier protein] + H+ + NADPH <-> (R)-3-Hydroxyoctanoyl-[acyl-carrier protein] + NADP+ in the cytosol. 3-oxoacyl-[acyl-carrier-protein] reductase (n-C8:0) (EC 1.1.1.100), encoded by IK9_RS05280 or IK9_RS06705 or IK9_RS04445 or IK9_RS18880 or IK9_RS01390 or IK9_RS14865.
- (R)-3-Hydroxyoctanoyl-[acyl-carrier protein] -> H2O + trans-Oct-2-enoyl-[acyl-carrier protein] in the cytosol. 3-hydroxyacyl-[acyl-carrier-protein] dehydratase (n-C8:0) (EC 4.2.1.59), no gene assigned.
- H+ + NADH + trans-Oct-2-enoyl-[acyl-carrier protein] -> NAD+ + Octanoyl-ACP (n-C8:0ACP) in the cytosol. enoyl-[acyl-carrier-protein] reductase (NADH) (n-C8:0) (EC 1.3.1.9), encoded by IK9_RS18180.
- H+ + Malonyl-[acyl-carrier protein] + Octanoyl-ACP (n-C8:0ACP) -> 3-Oxodecanoyl-[acyl-carrier protein] + acyl carrier protein + CO2 in the cytosol. 3-oxoacyl-[acyl-carrier-protein] synthase (n-C10:0) (EC 2.3.1.41), encoded by IK9_RS18410 and IK9_RS18405.
- 3-Oxodecanoyl-[acyl-carrier protein] + H+ + NADPH <-> (R)-3-Hydroxydecanoyl-[acyl-carrier protein] + NADP+ in the cytosol. 3-oxoacyl-[acyl-carrier-protein] reductase (n-C10:0) (EC 1.1.1.100), encoded by IK9_RS06705 or IK9_RS05280 or IK9_RS14865 or IK9_RS18880 or IK9_RS01390 or IK9_RS04445.
- (R)-3-Hydroxydecanoyl-[acyl-carrier protein] -> H2O + trans-Dec-2-enoyl-[acyl-carrier protein] in the cytosol. 3-hydroxyacyl-[acyl-carrier-protein] dehydratase (n-C10:0) (EC 4.2.1.59), no gene assigned.
- H+ + NADH + trans-Dec-2-enoyl-[acyl-carrier protein] -> Decanoyl-ACP (n-C10:0ACP) + NAD+ in the cytosol. enoyl-[acyl-carrier-protein] reductase (NADH) (n-C10:0) (EC 1.3.1.9), encoded by IK9_RS18180.
- Decanoyl-ACP (n-C10:0ACP) + H+ + Malonyl-[acyl-carrier protein] -> 3-Oxododecanoyl-[acyl-carrier protein] + acyl carrier protein + CO2 in the cytosol. 3-oxoacyl-[acyl-carrier-protein] synthase (n-C12:0) (EC 2.3.1.41), encoded by IK9_RS18410 and IK9_RS18405.
- 3-Oxododecanoyl-[acyl-carrier protein] + H+ + NADPH <-> (R)-3-Hydroxydodecanoyl-[acyl-carrier protein] + NADP+ in the cytosol. 3-oxoacyl-[acyl-carrier-protein] reductase (n-C12:0) (EC 1.1.1.100), encoded by IK9_RS14865 or IK9_RS18880 or IK9_RS01390 or IK9_RS04445 or IK9_RS06705 or IK9_RS05280.
- (R)-3-Hydroxydodecanoyl-[acyl-carrier protein] -> H2O + trans-Dodec-2-enoyl-[acyl-carrier protein] in the cytosol. 3-hydroxyacyl-[acyl-carrier-protein] dehydratase (n-C12:0) (EC 4.2.1.59), no gene assigned.
- H+ + NADH + trans-Dodec-2-enoyl-[acyl-carrier protein] -> Dodecanoyl-ACP (n-C12:0ACP) + NAD+ in the cytosol. enoyl-[acyl-carrier-protein] reductase (NADH) (n-C12:0) (EC 1.3.1.9), encoded by IK9_RS18180.
- Dodecanoyl-ACP (n-C12:0ACP) + H+ + Malonyl-[acyl-carrier protein] -> 3-Oxotetradecanoyl-[acyl-carrier protein] + acyl carrier protein + CO2 in the cytosol. 3-oxoacyl-[acyl-carrier-protein] synthase (n-C14:0) (EC 2.3.1.41), encoded by IK9_RS18405 and IK9_RS18410.
- 3-Oxotetradecanoyl-[acyl-carrier protein] + H+ + NADPH <-> (R)-3-Hydroxytetradecanoyl-[acyl-carrier protein] + NADP+ in the cytosol. 3-oxoacyl-[acyl-carrier-protein] reductase (n-C14:0) (EC 1.1.1.100), encoded by IK9_RS18880 or IK9_RS04445 or IK9_RS01390 or IK9_RS14865 or IK9_RS05280 or IK9_RS06705.
- (R)-3-Hydroxytetradecanoyl-[acyl-carrier protein] -> H2O + trans-Tetradec-2-enoyl-[acyl-carrier protein] in the cytosol. 3-hydroxyacyl-[acyl-carrier-protein] dehydratase (n-C14:0) (EC 4.2.1.59), no gene assigned.
- H+ + NADH + trans-Tetradec-2-enoyl-[acyl-carrier protein] -> Myristoyl-ACP (n-C14:0ACP) + NAD+ in the cytosol. enoyl-[acyl-carrier-protein] reductase (NADH) (n-C14:0) (EC 1.3.1.9), encoded by IK9_RS18180.
- H+ + Malonyl-[acyl-carrier protein] + Myristoyl-ACP (n-C14:0ACP) -> 3-Oxohexadecanoyl-[acyl-carrier protein] + acyl carrier protein + CO2 in the cytosol. 3-oxoacyl-[acyl-carrier-protein] synthase (n-C16:0) (EC 2.3.1.41), encoded by IK9_RS18410 and IK9_RS18405.
- 3-Oxohexadecanoyl-[acyl-carrier protein] + H+ + NADPH <-> R-3-hydroxypalmitoyl-[acyl-carrier protein] + NADP+ in the cytosol. 3-oxoacyl-[acyl-carrier-protein] reductase (n-C16:0) (EC 1.1.1.100), encoded by IK9_RS14865 or IK9_RS01390 or IK9_RS18880 or IK9_RS04445 or IK9_RS06705 or IK9_RS05280.
- R-3-hydroxypalmitoyl-[acyl-carrier protein] -> H2O + trans-Hexadec-2-enoyl-[acyl-carrier protein] in the cytosol. 3-hydroxyacyl-[acyl-carrier-protein] dehydratase (n-C16:0) (EC 4.2.1.59), no gene assigned.
- H+ + NADH + trans-Hexadec-2-enoyl-[acyl-carrier protein] -> NAD+ + Palmitoyl-ACP (n-C16:0ACP) in the cytosol. enoyl-[acyl-carrier-protein] reductase (NADH) (n-C16:0) (EC 1.3.1.9), encoded by IK9_RS18180.
- H+ + Malonyl-[acyl-carrier protein] + Palmitoyl-ACP (n-C16:0ACP) -> 3-Oxooctadecanoyl-[acyl-carrier protein] + acyl carrier protein + CO2 in the cytosol. 3-oxoacyl-[acyl-carrier-protein] synthase (n-C18:0) (EC 2.3.1.41), encoded by IK9_RS18405 and IK9_RS18410.
- 3-Oxooctadecanoyl-[acyl-carrier protein] + H+ + NADPH <-> (R)-3-Hydroxyoctadecanoyl-[acyl-carrier protein] + NADP+ in the cytosol. 3-oxoacyl-[acyl-carrier-protein] reductase (n-C18:0) (EC 1.1.1.100), encoded by IK9_RS06705 or IK9_RS05280 or IK9_RS14865 or IK9_RS01390 or IK9_RS18880 or IK9_RS04445.
- (R)-3-Hydroxyoctadecanoyl-[acyl-carrier protein] -> H2O + trans-octadec-2-enoyl-[acyl-carrier protein] in the cytosol. 3-hydroxyacyl-[acyl-carrier-protein] dehydratase (n-C18:0) (EC 4.2.1.59), no gene assigned.
- H+ + NADH + trans-octadec-2-enoyl-[acyl-carrier protein] -> NAD+ + Octadecanoyl-ACP (n-C18:0ACP) in the cytosol. enoyl-[acyl-carrier-protein] reductase (NADH) (n-C18:0) (EC 1.3.1.9), encoded by IK9_RS18180.